EMBL GEMs Thiobacillus denitrificans ATCC 25259: Fatty Acid Metabolism
Organism: Thiobacillus denitrificans ATCC 25259
5 reactions.
The model file names no subsystems; reactions are grouped by the subsystem or pathway that their identifiers have in BiGG, VMH, KEGG or MetaCyc, so a group may be only a fragment of its pathway.

1. Fatty acid synthase  n C161 (FAS161)
   4 H+ + Malonyl-CoA + 3 NADPH + O2 + Tetradecanoate (n-C14:0) → CO2 + CoA + 3 H2O + Hexadecenoate (n-C16:1) + 3 NADP+  (cytosol)

2. FAO11
   ATP + 8 CoA + 6 FAD + 7 H2O + Hexadecenoate (n-C16:1) + 7 NAD+ → 8 Acetyl-CoA + AMP + 6 FADH2 + 7 H+ + 7 NADH + Diphosphate  (cytosol)

3. Fatty acid synthase  n C181 (FAS181)
   4 H+ + Hexadecanoate (n-C16:0) + Malonyl-CoA + 3 NADPH + O2 → CO2 + CoA + 3 H2O + 3 NADP+ + Octadecenoate (n-C18:1)  (cytosol)

4. FAO10
   ATP + 9 CoA + 7 FAD + 8 H2O + 8 NAD+ + Octadecenoate (n-C18:1) → 9 Acetyl-CoA + AMP + 7 FADH2 + 8 H+ + 8 NADH + Diphosphate  (cytosol)

5. PLCD
   H2O + Phosphatidyl 1D myo inositol → 1,2-Diacyl-sn-glycerol (dihexadecanoyl, n-C16:0) + H+ + 1D-myo-Inositol 1-phosphate  (cytosol)